RAW264_7_without metabolites (mabouelkheirdepauw/modelwithoutmetabolites): Vitamin A Metabolism
Organism: Mus musculus
10 reactions and 1 gene.

1. Retinal dehydrogenase, EC 1.2.1.36
   H2O + Nicotinamide adenine dinucleotide + Retinal ⇌ 2 H+ + Nicotinamide adenine dinucleotide - reduced + Retinoate  (cytoplasm)

2. Retinal dehydrogenase (NADPH)
   H2O + Nicotinamide adenine dinucleotide phosphate + Retinal → 2 H+ + Nicotinamide adenine dinucleotide phosphate - reduced + Retinoate  (cytoplasm)

3. Retinal dehydrogenase
   H2O + Nicotinamide adenine dinucleotide + cis-13-retinal ⇌ 13-cis-retinoate + 2 H+ + Nicotinamide adenine dinucleotide - reduced  (cytoplasm)

4. Retinal dehydrogenase (NADPH)
   H2O + Nicotinamide adenine dinucleotide phosphate + cis-13-retinal → 13-cis-retinoate + 2 H+ + Nicotinamide adenine dinucleotide phosphate - reduced  (cytoplasm)

5. Lecithin retinol acyltransferase (11-cis)
   Phosphatidylcholine (homo sapiens) + cis-11-retinol → fatty acid 11-cis-retinol + lysophosphatidylcholine (homo sapiens)  (cytoplasm)

6. Retinyl ester hydrolase (11-cis)
   fatty acid 11-cis-retinol + H2O → R total 2 position + H+ + cis-11-retinol  (cytoplasm)

7. Lecithin retinol acyltransferase (9-cis)
   Phosphatidylcholine (homo sapiens) + 9-cis-retinol → fatty acid 9-cis-retinol + lysophosphatidylcholine (homo sapiens)  (cytoplasm)

8. Retinyl ester hydrolase (9-cis)
   fatty acid 9-cis-retinol + H2O → R total 2 position + H+ + 9-cis-retinol  (cytoplasm)

9. Retinol acyltransferase
   R total 2 coenzyme A + Retinol → Coenzyme A + fatty acid retinol  (cytoplasm)

10. Retinyl ester hydrolase
   H2O + fatty acid retinol → R total 2 position + H+ + Retinol  (cytoplasm)
   Genes: S0001